Lactobacillus ruminis CAG:367 (Tjmoutinho/Lactobacillus): Histidine metabolism
Organism: Ligilactobacillus ruminis CAG:367
13 reactions and 12 genes.
The model file names no subsystems; reactions are grouped by the subsystem or pathway that their identifiers have in BiGG, VMH, KEGG or MetaCyc, so a group may be only a fragment of its pathway.

- 2-Oxoglutarate + L-histidinol-phosphate ⇌ L-Glutamate + imidazole acetol-phosphate in the cytosol. 5-Amino-2-oxopentanoate:2-oxoglutarate aminotransferase (EC 2.6.1.9), encoded by 1263085_._3_._peg_._1603.
- L-Glutamate + Formamide → H2O + N-Formimino-L-glutamate in the cytosol. N-Formimino-L-glutamate formiminohydrolase (EC 3.5.3.8), encoded by 1263085_._3_._peg_._1516.
- L-Glutamate + 5-Formiminotetrahydrofolate ⇌ Tetrahydrofolate + N-Formimino-L-glutamate in the cytosol. 5-Formiminotetrahydrofolate:L-glutamate N-formiminotransferase (EC 2.1.2.5), encoded by 1263085_._3_._peg_._258.
- ATP + PRPP → PPi + H+ + Phosphoribosyl-ATP in the cytosol. 1-(5-phospho-D-ribosyl)-ATP:diphosphate phospho-alpha-D-ribosyl-transferase (EC 2.4.2.17), encoded by 1263085_._3_._peg_._1612.
- H2O + Phosphoribosyl-ATP → PPi + 2 H+ + Phosphoribosyl-AMP in the cytosol. Phosphoribosyl-ATP pyrophosphohydrolase (EC 3.6.1.31), encoded by 1263085_._3_._peg_._1604 and 1263085_._3_._peg_._1605.
- H2O + Phosphoribosyl-AMP ⇌ phosphoribosylformiminoaicar-phosphate in the cytosol. 1-(5-phospho-D-ribosyl)-AMP 1,6-hydrolase (EC 3.5.4.19), encoded by 1263085_._3_._peg_._1604 and 1263085_._3_._peg_._1605.
- H+ + phosphoribosylformiminoaicar-phosphate ⇌ phosphoribulosylformimino-AICAR-phosphate in the cytosol. N-(5'-Phospho-D-ribosylformimino)-5-amino-1- (5''-phospho-D-ribosyl)-4-imidazolecarboxamide ketol-isomerase (EC 5.3.1.16), encoded by 1263085_._3_._peg_._1607.
- L-Glutamine + phosphoribulosylformimino-AICAR-phosphate → L-Glutamate + 2 H+ + D-erythro-imidazol-glycerol-phosphate + AICAR in the cytosol. Imidazole-glycerol-3-phosphate synthase (EC 2.4.2.-, 4.1.3.-, 4.3.2.10), encoded by 1263085_._3_._peg_._1606.
- D-erythro-imidazol-glycerol-phosphate → H2O + imidazole acetol-phosphate in the cytosol. D-erythro-1-(Imidazol-4-yl)glycerol 3-phosphate hydro-lyase (EC 4.2.1.19), encoded by 1263085_._3_._peg_._1609.
- H2O + L-histidinol-phosphate → Phosphate + L-Histidinol in the cytosol. L-Histidinol-phosphate phosphohydrolase (EC 3.1.3.15), encoded by 1263085_._3_._peg_._1614.
- NAD + L-Histidinol ⇌ NADH + H+ + L-Histidinal in the cytosol. L-Histidinol:NAD+ oxidoreductase (EC 1.1.1.23), encoded by 1263085_._3_._peg_._1610 or 1263085_._3_._peg_._1610.
- H2O + NAD + L-Histidinal → NADH + 2 H+ + L-Histidine in the cytosol. L-Histidinal:NAD+ oxidoreductase (EC 1.1.1.23), encoded by 1263085_._3_._peg_._1610 or 1263085_._3_._peg_._1610.
- H2O + N-Formyl-L-aspartate ⇌ L-Aspartate + Formate in the cytosol. N-Formyl-L-aspartate amidohydrolase (EC 3.5.1.15, 3.5.1.8), encoded by 1263085_._3_._peg_._2012.